Path2Models BMID000000142367: genome-scale metabolic model of Escherichia coli O18:K1:H7 (strain IHE3034 / ExPEC)
Generated automatically from KEGG and MetaCyc with the SuBliMinaL Toolbox for the Path2Models project (PMID 24180668). The file also holds 2212 placeholder transport steps without genes, one for each metabolite, which are not listed.

The model has 2335 reactions, 4362 metabolites and 2120 genes. Metabolites by compartment: intracellular 2165, extracellular 2164, biomass 33.
The model assigns no subsystems; reactions are grouped by the KEGG pathway of their KEGG reaction, so a group may be only a fragment of its pathway. Arrows are two-way because the pipeline did not curate directions.

Subsystems (reactions, genes):
- Reactions with no subsystem: 957, 745
- Purine metabolism: 111, 158
- Pyrimidine metabolism: 92, 93
- Arginine and proline metabolism: 54, 88
- Amino sugar and nucleotide sugar metabolism: 52, 82
- Glycolysis / Gluconeogenesis: 46, 107
- Pyruvate metabolism: 44, 95
- Fatty acid biosynthesis: 44, 15
- Glyoxylate and dicarboxylate metabolism: 36, 91
- Cysteine and methionine metabolism: 36, 51
- Fructose and mannose metabolism: 35, 80
- Glycine, serine and threonine metabolism: 35, 70
- Porphyrin and chlorophyll metabolism: 35, 44
- Galactose metabolism: 34, 49
- Fatty acid degradation: 34, 23
- Methane metabolism: 33, 103
- Pentose phosphate pathway: 33, 71
- Starch and sucrose metabolism: 33, 45
- Alanine, aspartate and glutamate metabolism: 33, 64
- Phenylalanine, tyrosine and tryptophan biosynthesis: 33, 40
- Ubiquinone and other terpenoid-quinone biosynthesis: 32, 29
- Glycerophospholipid metabolism: 32, 52
- Carbon fixation pathways in prokaryotes: 29, 85
- Folate biosynthesis: 29, 27
- Pentose and glucuronate interconversions: 27, 42
- One carbon pool by folate: 26, 24
- Citrate cycle (TCA cycle): 25, 57
- Fatty acid elongation: 25, 14
- Butanoate metabolism: 24, 52
- Valine, leucine and isoleucine biosynthesis: 24, 32
- Vitamin B6 metabolism: 24, 19
- Pantothenate and CoA biosynthesis: 23, 47
- Aminoacyl-tRNA biosynthesis: 23, 50
- Propanoate metabolism: 22, 38
- Glutathione metabolism: 21, 30
- Nicotinate and nicotinamide metabolism: 21, 34
- Carbon fixation in photosynthetic organisms: 20, 53
- Nitrogen metabolism: 20, 43
- Lipopolysaccharide biosynthesis: 20, 30
- Valine, leucine and isoleucine degradation: 19, 20
- Biotin metabolism: 19, 20
- Phenylalanine metabolism: 18, 18
- Terpenoid backbone biosynthesis: 17, 24
- Sulfur metabolism: 16, 27
- Lysine biosynthesis: 16, 30
- Ascorbate and aldarate metabolism: 15, 31
- Peptidoglycan biosynthesis: 15, 22
- Tyrosine metabolism: 14, 13
- Selenocompound metabolism: 14, 24
- Thiamine metabolism: 14, 16
- Glycerolipid metabolism: 13, 30
- Riboflavin metabolism: 13, 19
- Tryptophan metabolism: 12, 15
- Biosynthesis of unsaturated fatty acids: 11, 12
- Benzoate degradation: 11, 12
- Histidine metabolism: 11, 15
- beta-Alanine metabolism: 10, 15
- Cyanoamino acid metabolism: 10, 15
- alpha-Linolenic acid metabolism: 9, 8
- Inositol phosphate metabolism: 8, 5
- Aminobenzoate degradation: 8, 11
- Taurine and hypotaurine metabolism: 8, 15
- Lysine degradation: 7, 12
- D-Glutamine and D-glutamate metabolism: 7, 20
- Styrene degradation: 7, 3
- Streptomycin biosynthesis: 7, 15
- Chlorocyclohexane and chlorobenzene degradation: 6, 4
- Phosphonate and phosphinate metabolism: 6, 9
- Lipoic acid metabolism: 6, 4
- Steroid degradation: 6, 0
- C5-Branched dibasic acid metabolism: 5, 19
- Tropane, piperidine and pyridine alkaloid biosynthesis: 5, 5
- Polyketide sugar unit biosynthesis: 5, 13
- Phenylpropanoid biosynthesis: 5, 2
- Geraniol degradation: 4, 3
- Ether lipid metabolism: 4, 1
- Arachidonic acid metabolism: 4, 4
- Sphingolipid metabolism: 4, 3
- Toluene degradation: 4, 4
- Nitrotoluene degradation: 4, 7
- Caffeine metabolism: 4, 0
- Biosynthesis of siderophore group nonribosomal peptides: 3, 10
- Glucosinolate biosynthesis: 3, 4
- Xylene degradation: 3, 3
- Butirosin and neomycin biosynthesis: 3, 6
- Naphthalene degradation: 3, 4
- Retinol metabolism: 3, 3
- Novobiocin biosynthesis: 2, 3
- Isoquinoline alkaloid biosynthesis: 2, 2
- Caprolactam degradation: 2, 3
- Dioxin degradation: 2, 3
- Fluorobenzoate degradation: 2, 2
- D-Alanine metabolism: 2, 10
- Chloroalkane and chloroalkene degradation: 2, 4
- Limonene and pinene degradation: 2, 2
- Synthesis and degradation of ketone bodies: 1, 2
- Benzoxazinoid biosynthesis: 1, 3
- Biosynthesis of vancomycin group antibiotics: 1, 4
- Tetracycline biosynthesis: 1, 4
- Aflatoxin biosynthesis: 1, 4
- Biosynthesis of type II polyketide products: 1, 2
- Linoleic acid metabolism: 1, 1
- Zeatin biosynthesis: 1, 1
- Glycosaminoglycan degradation: 1, 1
- Penicillin and cephalosporin biosynthesis: 1, 1
- Biosynthesis of ansamycins: 1, 3
- Ethylbenzene degradation: 1, 1
- Sesquiterpenoid and triterpenoid biosynthesis: 1, 0
- Insect hormone biosynthesis: 1, 0
- Polycyclic aromatic hydrocarbon degradation: 1, 0
- Atrazine degradation: 1, 2

Biomass reaction BIOMASS_REACTION: glycine + L-tyrosine zwitterion + L-aspartate(1-) + L-lysinium(1+) + L-threonine zwitterion + L-isoleucine zwitterion + L-leucine zwitterion + L-valine zwitterion + L-argininium(1+) + L-asparagine zwitterion + glutamate(1-) + L-glutamine zwitterion + L-proline + L-histidine zwitterion + L-alanine zwitterion + L-serine + L-cysteine zwitterion + L-methionine zwitterion + L-phenylalanine + L-tryptophan zwitterion + AMP + GMP(3-) + CMP + UMP(2-) + dAMP + dGMP(2-) + dCMP(2-) + dTMP + glycogen + ATP => ADP + phosphate + biomass